1898206.0 (lanl/friendlyNets): Methane metabolism
Organism: Spirochaetaceae bacterium
4 reactions and 9 genes.
The model file names no subsystems; reactions are grouped by the subsystem or pathway that their identifiers have in BiGG, VMH, KEGG or MetaCyc, so a group may be only a fragment of its pathway.

1. ATP:D-fructose-6-phosphate 1-phosphotransferase, EC 2.7.1.11
   D-fructose-6-phosphate + ATP -> D-fructose-1,6-bisphosphate + ADP + H+  (cytosol)
   Genes: UCF99796.1 or UCF98696.1

2. D-fructose-1,6-bisphosphate D-glyceraldehyde-3-phosphate-lyase (glycerone-phosphate-forming), EC 4.1.2.13
   D-fructose-1,6-bisphosphate <-> Glycerone-phosphate + Glyceraldehyde3-phosphate  (cytosol)
   Genes: UCF97085.1 or UCF96516.1 or UCF98330.1 or UCF95873.1 or UCF97865.1

3. Coenzyme B:coenzyme M:methanophenazine oxidoreductase, EC 1.8.98.1
   CoM-S-S-CoB + Dihydromethanophenazine + H+ -> CoM + HTP + Methanophenazine  (cytosol)
   Genes: UCF97292.1 or UCF97291.1

4. S-(hydroxymethyl)glutathione synthase, EC 4.4.1.22
   GSH + Formaldehyde <-> S-(Hydroxymethyl)glutathione  (cytosol)

Genes: UCF99796.1, UCF98696.1, UCF97085.1, UCF96516.1, UCF98330.1, UCF95873.1, UCF97865.1, UCF97292.1, UCF97291.1